# Citrate cycle (TCA cycle) - Colwellia sp. Arc7-D
KEGG pathway cola00020
Organism: Colwellia sp. Arc7-D (Prokaryotes > Bacteria > other Gammaproteobacteria > Colwellia)
Projected from a reference pathway through KEGG orthologs, so not all of it need apply to this organism.
Class: Metabolism > Carbohydrate metabolism

The citrate cycle (TCA cycle, Krebs cycle) is an important aerobic pathway for the final steps of the oxidation of carbohydrates and fatty acids. The cycle starts with acetyl-CoA, the activated form of acetate, derived from glycolysis and pyruvate oxidation for carbohydrates and from beta oxidation of fatty acids. The two-carbon acetyl group in acetyl-CoA is transferred to the four-carbon compound of oxaloacetate to form the six-carbon compound of citrate. In a series of reactions two carbons in citrate are oxidized to CO2 and the reaction pathway supplies NADH for use in the oxidative phosphorylation and other metabolic processes. The pathway also supplies important precursor metabolites including 2-oxoglutarate. At the end of the cycle the remaining four-carbon part is transformed back to oxaloacetate. According to the genome sequence data, many organisms seem to lack genes for the full cycle, but contain genes for specific segments.

[Citrate cycle (TCA cycle, Krebs cycle) (module M00009, complete in this genome)]
1. Acetyl-CoA + Oxaloacetate <=> Citrate. Citrate + CoA <=> Acetyl-CoA + H2O + Oxaloacetate (R00351, EC 2.3.3.1, 2.3.3.5). Catalysed by citrate synthase: gltA (DBO93_07315); 2-methylcitrate synthase: DBO93_10260.
2. Citrate <=> Isocitrate. Citrate <=> cis-Aconitate + H2O (R01325, EC 4.2.1.3). Catalysed by aconitate hydratase: acnA (DBO93_14650); aconitate hydratase 2 / 2-methylisocitrate dehydratase: DBO93_16025. Then: Isocitrate <=> cis-Aconitate + H2O (R01900, EC 4.2.1.3). Catalysed by aconitate hydratase: acnA; aconitate hydratase 2 / 2-methylisocitrate dehydratase: DBO93_16025. Alternatively: Citrate <=> Isocitrate (R01324, EC 4.2.1.3). Catalysed by aconitate hydratase: acnA; aconitate hydratase 2 / 2-methylisocitrate dehydratase: DBO93_16025.
3. Isocitrate => 2-Oxoglutarate. Isocitrate + NADP+ <=> Oxalosuccinate + NADPH + H+ (R01899, EC 1.1.1.42). Catalysed by isocitrate dehydrogenase: DBO93_08845, DBO93_08850. Then: Oxalosuccinate <=> 2-Oxoglutarate + CO2 (R00268, EC 1.1.1.42). Catalysed by isocitrate dehydrogenase: DBO93_08845, DBO93_08850. Alternatively: Isocitrate + NADP+ <=> 2-Oxoglutarate + CO2 + NADPH + H+ (R00267, EC 1.1.1.42). Catalysed by isocitrate dehydrogenase: DBO93_08845, DBO93_08850. Alternatively: Isocitrate + NAD+ <=> 2-Oxoglutarate + CO2 + NADH + H+ (R00709, EC 1.1.1.41). Catalysed by isocitrate dehydrogenase (NAD+): DBO93_11315.
4. 2-Oxoglutarate + Enzyme N6-(lipoyl)lysine => [Dihydrolipoyllysine-residue succinyltransferase] S-succinyldihydrolipoyllysine. 2-Oxoglutarate + Thiamin diphosphate <=> 3-Carboxy-1-hydroxypropyl-ThPP + CO2 (R00621, EC 1.2.4.2). Catalysed by 2-oxoglutarate dehydrogenase E1 component: DBO93_07340. Then: 3-Carboxy-1-hydroxypropyl-ThPP + Enzyme N6-(lipoyl)lysine <=> [Dihydrolipoyllysine-residue succinyltransferase] S-succinyldihydrolipoyllysine + Thiamin diphosphate (R03316, EC 1.2.4.2). Catalysed by 2-oxoglutarate dehydrogenase E1 component: DBO93_07340. Alternatively: 2-Oxoglutarate + Enzyme N6-(lipoyl)lysine <=> [Dihydrolipoyllysine-residue succinyltransferase] S-succinyldihydrolipoyllysine + CO2 (R01700, EC 1.2.4.2). Catalysed by 2-oxoglutarate dehydrogenase E1 component: DBO93_07340.
5. [Dihydrolipoyllysine-residue succinyltransferase] S-succinyldihydrolipoyllysine <=> Succinyl-CoA + Enzyme N6-(dihydrolipoyl)lysine. Succinyl-CoA + Enzyme N6-(dihydrolipoyl)lysine <=> CoA + [Dihydrolipoyllysine-residue succinyltransferase] S-succinyldihydrolipoyllysine (R02570, EC 2.3.1.61). Catalysed by 2-oxoglutarate dehydrogenase E2 component (dihydrolipoamide succinyltransferase): DBO93_07345.
6. Enzyme N6-(dihydrolipoyl)lysine <=> Enzyme N6-(lipoyl)lysine. Enzyme N6-(dihydrolipoyl)lysine + NAD+ <=> Enzyme N6-(lipoyl)lysine + NADH + H+ (R07618, EC 1.8.1.4). Catalysed by dihydrolipoyl dehydrogenase: lpdA (DBO93_16040).
7. Succinyl-CoA <=> Succinate. ATP + Succinate + CoA <=> ADP + Orthophosphate + Succinyl-CoA (R00405, EC 6.2.1.5). Catalysed by succinyl-CoA synthetase alpha subunit: DBO93_07355; succinyl-CoA synthetase beta subunit: DBO93_07350.
8. Succinate <=> Fumarate. Quinone + Succinate <=> Hydroquinone + Fumarate (R02164, EC 1.3.5.1). Catalysed by succinate dehydrogenase flavoprotein subunit: DBO93_07330; succinate dehydrogenase iron-sulfur subunit: sdhB (DBO93_07335); succinate dehydrogenase cytochrome b subunit: sdhC (DBO93_07320); succinate dehydrogenase membrane anchor subunit: sdhD (DBO93_07325).
9. Fumarate <=> (S)-Malate. (S)-Malate <=> Fumarate + H2O (R01082, EC 4.2.1.2). Catalysed by fumarate hydratase, class I: DBO93_13345; fumarate hydratase, class II: aspA (DBO93_17045).
10. (S)-Malate <=> Oxaloacetate. (S)-Malate + NAD+ <=> Oxaloacetate + NADH + H+ (R00342, EC 1.1.1.37). Catalysed by malate dehydrogenase: DBO93_16235.

[Pyruvate oxidation, pyruvate => acetyl-CoA (module M00307, complete in this genome)]
1. Pyruvate + Thiamin diphosphate => 2-(alpha-Hydroxyethyl)thiamine diphosphate. Pyruvate + Thiamin diphosphate <=> 2-(alpha-Hydroxyethyl)thiamine diphosphate + CO2 (R00014, EC 1.2.4.1). Catalysed by pyruvate dehydrogenase E1 component: aceE (DBO93_16050).
2. 2-(alpha-Hydroxyethyl)thiamine diphosphate + Enzyme N6-(lipoyl)lysine <=> [Dihydrolipoyllysine-residue acetyltransferase] S-acetyldihydrolipoyllysine + Thiamin diphosphate (R03270, EC 1.2.4.1). Catalysed by pyruvate dehydrogenase E1 component: aceE.
3. [Dihydrolipoyllysine-residue acetyltransferase] S-acetyldihydrolipoyllysine <=> Acetyl-CoA + Enzyme N6-(dihydrolipoyl)lysine. Acetyl-CoA + Enzyme N6-(dihydrolipoyl)lysine <=> CoA + [Dihydrolipoyllysine-residue acetyltransferase] S-acetyldihydrolipoyllysine (R02569, EC 2.3.1.12). Catalysed by pyruvate dehydrogenase E2 component (dihydrolipoyllysine-residue acetyltransferase): aceF (DBO93_16045).
Alternative to steps 1-3: Pyruvate => Acetyl-CoA. Pyruvate + CoA + NAD+ <=> Acetyl-CoA + CO2 + NADH + H+ (R00209, EC 1.2.1.104). Catalysed by pyruvate dehydrogenase E1 component: aceE; dihydrolipoyl dehydrogenase: lpdA; pyruvate dehydrogenase E2 component (dihydrolipoyllysine-residue acetyltransferase): aceF.
4. Enzyme N6-(dihydrolipoyl)lysine <=> Enzyme N6-(lipoyl)lysine. Reaction R07618 (lpdA), as in step 6 of module M00009.

[Further reactions]
Oxaloacetate => Phosphoenolpyruvate. ATP + Oxaloacetate <=> ADP + Phosphoenolpyruvate + CO2 (R00341, EC 4.1.1.49). Catalysed by phosphoenolpyruvate carboxykinase (ATP): pckA (DBO93_00855).

[Compounds on the reference map, across all species]
Pyruvate; Acetyl-CoA; 2-Oxoglutarate; Oxaloacetate; Succinate; Thiamin diphosphate; Phosphoenolpyruvate; Succinyl-CoA; Fumarate; (S)-Malate; Citrate; Isocitrate; cis-Aconitate; 2-(alpha-Hydroxyethyl)thiamine diphosphate; Oxalosuccinate; 3-Carboxy-1-hydroxypropyl-ThPP; Enzyme N6-(lipoyl)lysine; Enzyme N6-(dihydrolipoyl)lysine; [Dihydrolipoyllysine-residue succinyltransferase] S-succinyldihydrolipoyllysine; [Dihydrolipoyllysine-residue acetyltransferase] S-acetyldihydrolipoyllysine

[Modules complete in this genome]
Citrate cycle, first carbon oxidation, oxaloacetate => 2-oxoglutarate (M00010)
Citrate cycle, second carbon oxidation, 2-oxoglutarate => oxaloacetate (M00011)
Gluconeogenesis, oxaloacetate => fructose-6P (M00003)
Citrate cycle (TCA cycle, Krebs cycle) (M00009)
Pyruvate oxidation, pyruvate => acetyl-CoA (M00307)
Methylcitrate cycle (M00982)

[Related pathways]
Glycolysis / Gluconeogenesis; Fatty acid biosynthesis; Fatty acid degradation; Oxidative phosphorylation; Arginine biosynthesis; Alanine, aspartate and glutamate metabolism; Valine, leucine and isoleucine degradation; Tyrosine metabolism; D-Amino acid metabolism; Glyoxylate and dicarboxylate metabolism
